Pathway: Biosynthesis of secondary metabolites - Aliivibrio salmonicida (part 1 of 3)
KEGG pathway vsa01110
Organism: Aliivibrio salmonicida (Prokaryotes > Bacteria > other Gammaproteobacteria > Aliivibrio)
Genes are placed on KEGG's reference pathway by orthology. The organism may not use every step.
Class: Pathway map

## Heme biosynthesis, plants and bacteria, glutamate => heme (module M00121, complete in this genome)
1) L-Glutamate <=> L-Glutamyl-tRNA(Glu). tRNA(Glu) + L-Glutamate + ATP <=> L-Glutamyl-tRNA(Glu) + Diphosphate + AMP (R05578, EC 6.1.1.17). Catalysed by glutamyl-tRNA synthetase: gltX (VSAL_I2350).
2) L-Glutamyl-tRNA(Glu) <=> (S)-4-Amino-5-oxopentanoate. L-Glutamyl-tRNA(Glu) + NADPH + H+ <=> (S)-4-Amino-5-oxopentanoate + tRNA(Glu) + NADP+ (R04109, EC 1.2.1.70). Catalysed by glutamyl-tRNA reductase: hemA (VSAL_I0789).
3) (S)-4-Amino-5-oxopentanoate <=> 5-Aminolevulinate. 5-Aminolevulinate <=> (S)-4-Amino-5-oxopentanoate (R02272, EC 5.4.3.8). Catalysed by glutamate-1-semialdehyde 2,1-aminomutase: hemL (VSAL_I2572).
4) 5-Aminolevulinate <=> Porphobilinogen. 2 5-Aminolevulinate <=> Porphobilinogen + 2 H2O (R00036, EC 4.2.1.24). Catalysed by porphobilinogen synthase: hemB (VSAL_I3004).
5) Porphobilinogen <=> Hydroxymethylbilane. 4 Porphobilinogen + H2O <=> Hydroxymethylbilane + 4 Ammonia (R00084, EC 2.5.1.61). Catalysed by hydroxymethylbilane synthase: hemC (VSAL_I0220).
6) Hydroxymethylbilane <=> Uroporphyrinogen III. Hydroxymethylbilane <=> Uroporphyrinogen III + H2O (R03165, EC 4.2.1.75). Catalysed by uroporphyrinogen-III synthase: hemD (VSAL_I0219).
7) Uroporphyrinogen III <=> Coproporphyrinogen III. Uroporphyrinogen III <=> Coproporphyrinogen III + 4 CO2 (R03197, EC 4.1.1.37). Catalysed by uroporphyrinogen decarboxylase: hemE (VSAL_I2851).
8) Coproporphyrinogen III <=> Protoporphyrinogen IX. Coproporphyrinogen III + Oxygen <=> Protoporphyrinogen IX + 2 CO2 + 2 H2O (R03220, EC 1.3.3.3). Catalysed by coproporphyrinogen III oxidase: VSAL_II0652. Alternatively: Coproporphyrinogen III + 2 S-Adenosyl-L-methionine <=> Protoporphyrinogen IX + 2 CO2 + 2 L-Methionine + 2 5'-Deoxyadenosine (R06895, EC 1.3.98.3). Catalysed by oxygen-independent coproporphyrinogen III oxidase: hemN (VSAL_I0233).
9) Protoporphyrinogen IX <=> Protoporphyrin. Protoporphyrinogen IX + 3 Quinone <=> Protoporphyrin + 3 Hydroquinone (R09489, EC 1.3.5.3). Catalysed by menaquinone-dependent protoporphyrinogen oxidase: hemG (VSAL_I2977).
10) Protoporphyrin <=> Heme. Protoporphyrin + Fe2+ <=> Heme + 2 H+ (R00310, EC 4.98.1.1). Catalysed by protoporphyrin/coproporphyrin ferrochelatase: hemH (VSAL_I0816).

## Histidine biosynthesis, PRPP => histidine (module M00026, complete in this genome)
1) 5-Phospho-alpha-D-ribose 1-diphosphate <=> 1-(5-Phospho-D-ribosyl)-ATP. 1-(5-Phospho-D-ribosyl)-ATP + Diphosphate <=> ATP + 5-Phospho-alpha-D-ribose 1-diphosphate (R01071, EC 2.4.2.17). Catalysed by ATP phosphoribosyltransferase: hisG (VSAL_I1133).
2) 1-(5-Phospho-D-ribosyl)-ATP <=> Phosphoribosyl-AMP. 1-(5-Phospho-D-ribosyl)-ATP + H2O <=> Phosphoribosyl-AMP + Diphosphate (R04035, EC 3.6.1.31). Catalysed by phosphoribosyl-AMP cyclohydrolase / phosphoribosyl-ATP pyrophosphohydrolase: hisI (VSAL_I1140).
3) Phosphoribosyl-AMP <=> 5-(5-Phospho-D-ribosylaminoformimino)-1-(5-phosphoribosyl)-imidazole-4-carboxamide. Phosphoribosyl-AMP + H2O <=> 5-(5-Phospho-D-ribosylaminoformimino)-1-(5-phosphoribosyl)-imidazole-4-carboxamide (R04037, EC 3.5.4.19). Catalysed by phosphoribosyl-AMP cyclohydrolase / phosphoribosyl-ATP pyrophosphohydrolase: hisI.
4) 5-(5-Phospho-D-ribosylaminoformimino)-1-(5-phosphoribosyl)-imidazole-4-carboxamide <=> N-(5'-Phospho-D-1'-ribulosylformimino)-5-amino-1-(5''-phospho-D-ribosyl)-4-imidazolecarboxamide (R04640, EC 5.3.1.16). Catalysed by phosphoribosylformimino-5-aminoimidazole carboxamide ribotide isomerase: hisA (VSAL_I1138).
5) N-(5'-Phospho-D-1'-ribulosylformimino)-5-amino-1-(5''-phospho-D-ribosyl)-4-imidazolecarboxamide <=> D-erythro-1-(Imidazol-4-yl)glycerol 3-phosphate. N-(5'-Phospho-D-1'-ribulosylformimino)-5-amino-1-(5''-phospho-D-ribosyl)-4-imidazolecarboxamide + L-Glutamine <=> D-erythro-1-(Imidazol-4-yl)glycerol 3-phosphate + 1-(5'-Phosphoribosyl)-5-amino-4-imidazolecarboxamide + L-Glutamate (R04558, EC 4.3.2.10). Catalysed by imidazole glycerol-phosphate synthase subunit HisF: hisF (VSAL_I1139); imidazole glycerol-phosphate synthase subunit HisH: hisH (VSAL_I1137).
6) D-erythro-1-(Imidazol-4-yl)glycerol 3-phosphate <=> 3-(Imidazol-4-yl)-2-oxopropyl phosphate. D-erythro-1-(Imidazol-4-yl)glycerol 3-phosphate <=> 3-(Imidazol-4-yl)-2-oxopropyl phosphate + H2O (R03457, EC 4.2.1.19). Catalysed by imidazoleglycerol-phosphate dehydratase / histidinol-phosphatase: hisB (VSAL_I1136).
7) 3-(Imidazol-4-yl)-2-oxopropyl phosphate <=> L-Histidinol phosphate. L-Histidinol phosphate + 2-Oxoglutarate <=> 3-(Imidazol-4-yl)-2-oxopropyl phosphate + L-Glutamate (R03243, EC 2.6.1.9). Catalysed by histidinol-phosphate aminotransferase: hisC (VSAL_I1135).
8) L-Histidinol phosphate <=> L-Histidinol. L-Histidinol phosphate + H2O <=> L-Histidinol + Orthophosphate (R03013, EC 3.1.3.15). Catalysed by imidazoleglycerol-phosphate dehydratase / histidinol-phosphatase: hisB.
9) L-Histidinol <=> L-Histidinal. L-Histidinol + NAD+ <=> L-Histidinal + NADH + H+ (R03012, EC 1.1.1.23). Catalysed by histidinol dehydrogenase: hisD (VSAL_I1134).
10) L-Histidinal <=> L-Histidine. L-Histidinal + H2O + NAD+ <=> L-Histidine + NADH + H+ (R01163, EC 1.1.1.23). Catalysed by histidinol dehydrogenase: hisD.

## Menaquinone biosynthesis, chorismate (+ polyprenyl-PP) => menaquinol (module M00116, complete in this genome)
1) Chorismate <=> Isochorismate (R01717, EC 5.4.4.2). Catalysed by menaquinone-specific isochorismate synthase: menF (VSAL_I1098).
2) Isochorismate <=> 2-Succinyl-5-enolpyruvyl-6-hydroxy-3-cyclohexene-1-carboxylate. Isochorismate + 2-Oxoglutarate <=> 2-Succinyl-5-enolpyruvyl-6-hydroxy-3-cyclohexene-1-carboxylate + CO2 (R08165, EC 2.2.1.9). Catalysed by 2-succinyl-5-enolpyruvyl-6-hydroxy-3-cyclohexene-1-carboxylate synthase: menD (VSAL_I1099).
3) 2-Succinyl-5-enolpyruvyl-6-hydroxy-3-cyclohexene-1-carboxylate <=> (1R,6R)-6-Hydroxy-2-succinylcyclohexa-2,4-diene-1-carboxylate. 2-Succinyl-5-enolpyruvyl-6-hydroxy-3-cyclohexene-1-carboxylate <=> (1R,6R)-6-Hydroxy-2-succinylcyclohexa-2,4-diene-1-carboxylate + Pyruvate (R08166, EC 4.2.99.20). Catalysed by 2-succinyl-6-hydroxy-2,4-cyclohexadiene-1-carboxylate synthase: VSAL_I1100.
4) (1R,6R)-6-Hydroxy-2-succinylcyclohexa-2,4-diene-1-carboxylate <=> 2-Succinylbenzoate. 2-Succinylbenzoate + H2O <=> (1R,6R)-6-Hydroxy-2-succinylcyclohexa-2,4-diene-1-carboxylate (R04031, EC 4.2.1.113). Catalysed by o-succinylbenzoate synthase: menC (VSAL_I1102).
5) 2-Succinylbenzoate <=> 2-Succinylbenzoyl-CoA. ATP + 2-Succinylbenzoate + CoA <=> AMP + Diphosphate + 2-Succinylbenzoyl-CoA (R04030, EC 6.2.1.26). Catalysed by o-succinylbenzoate---CoA ligase: menE (VSAL_I1103).
6) 2-Succinylbenzoyl-CoA <=> 1,4-Dihydroxy-2-naphthoyl-CoA. 2-Succinylbenzoyl-CoA <=> 1,4-Dihydroxy-2-naphthoyl-CoA + H2O (R07263, EC 4.1.3.36). Catalysed by naphthoate synthase: menB (VSAL_I1101).
7) 1,4-Dihydroxy-2-naphthoyl-CoA <=> 1,4-Dihydroxy-2-naphthoate. 1,4-Dihydroxy-2-naphthoyl-CoA + H2O <=> 1,4-Dihydroxy-2-naphthoate + CoA (R07262, EC 3.1.2.28). Catalysed by 1,4-dihydroxy-2-naphthoyl-CoA hydrolase: VSAL_II0531.
8) 1,4-Dihydroxy-2-naphthoate + all-trans-Polyprenyl diphosphate <=> Demethylmenaquinol. all-trans-Polyprenyl diphosphate + 1,4-Dihydroxy-2-naphthoate <=> Demethylmenaquinol + Diphosphate + CO2 (R10757, EC 2.5.1.74). Catalysed by 1,4-dihydroxy-2-naphthoate polyprenyltransferase: menA (VSAL_I0293).
9) Demethylmenaquinol <=> Menaquinol. Demethylmenaquinol + S-Adenosyl-L-methionine <=> Menaquinol + S-Adenosyl-L-homocysteine (R09736, EC 2.1.1.163). Catalysed by demethylmenaquinone methyltransferase / 2-methoxy-6-polyprenyl-1,4-benzoquinol methylase: ubiE (VSAL_I2996).

## Ubiquinone biosynthesis, prokaryotes, chorismate (+ polyprenyl-PP) => ubiquinol (module M00117, complete in this genome)
1) Chorismate <=> 4-Hydroxybenzoate. 4-Hydroxybenzoate + Pyruvate <=> Chorismate (R01302, EC 4.1.3.40). Catalysed by chorismate lyase: ubiC (VSAL_I2896).
2) 4-Hydroxybenzoate + all-trans-Polyprenyl diphosphate <=> 4-Hydroxy-3-polyprenylbenzoate. all-trans-Polyprenyl diphosphate + 4-Hydroxybenzoate <=> 4-Hydroxy-3-polyprenylbenzoate + Diphosphate (R05000, EC 2.5.1.39). Catalysed by 4-hydroxybenzoate polyprenyltransferase: ubiA (VSAL_I2895).
3) 4-Hydroxy-3-polyprenylbenzoate <=> 2-Polyprenylphenol. 2-Polyprenylphenol + CO2 <=> 4-Hydroxy-3-polyprenylbenzoate (R04985, EC 4.1.1.98). Catalysed by 4-hydroxy-3-polyprenylbenzoate decarboxylase: ubiD (VSAL_I0150); flavin prenyltransferase: VSAL_I0348.
4) 2-Polyprenylphenol <=> 2-Polyprenyl-6-hydroxyphenol. 2-Polyprenylphenol + NADPH + H+ + Oxygen <=> 2-Polyprenyl-6-hydroxyphenol + NADP+ + H2O (R08768, EC 1.14.13.240). Catalysed by 2-polyprenylphenol 6-hydroxylase: VSAL_I2537.
5) 2-Polyprenyl-6-hydroxyphenol <=> 2-Polyprenyl-6-methoxyphenol. 2-Polyprenyl-6-hydroxyphenol + S-Adenosyl-L-methionine <=> 2-Polyprenyl-6-methoxyphenol + S-Adenosyl-L-homocysteine (R08769, EC 2.1.1.222). Catalysed by 2-polyprenyl-6-hydroxyphenyl methylase / 3-demethylubiquinone-9 3-methyltransferase: ubiG (VSAL_I1768).
6) 2-Polyprenyl-6-methoxyphenol <=> 2-Methoxy-6-all-trans-polyprenyl-1,4-benzoquinol. 2-Polyprenyl-6-methoxyphenol + Oxygen <=> 2-Methoxy-6-all-trans-polyprenyl-1,4-benzoquinol + H2O (R12658, EC 1.14.13.-). Catalysed by 2-octaprenyl-6-methoxyphenol hydroxylase: ubiH (VSAL_I2538).
7) 2-Methoxy-6-all-trans-polyprenyl-1,4-benzoquinol <=> 5-Methoxy-2-methyl-3-(all-trans-polyprenyl)benzene-1,4-diol. S-Adenosyl-L-methionine + 2-Methoxy-6-all-trans-polyprenyl-1,4-benzoquinol <=> S-Adenosyl-L-homocysteine + 5-Methoxy-2-methyl-3-(all-trans-polyprenyl)benzene-1,4-diol (R09737, EC 2.1.1.201). Catalysed by demethylmenaquinone methyltransferase / 2-methoxy-6-polyprenyl-1,4-benzoquinol methylase: ubiE.
8) 5-Methoxy-2-methyl-3-(all-trans-polyprenyl)benzene-1,4-diol <=> 3-Demethylubiquinol. 5-Methoxy-2-methyl-3-(all-trans-polyprenyl)benzene-1,4-diol + Reduced acceptor + Oxygen <=> 3-Demethylubiquinol + Acceptor + H2O (R12067, EC 1.14.99.60). Catalysed by 3-demethoxyubiquinol 3-hydroxylase: ubiF (VSAL_I0997).
9) 3-Demethylubiquinol <=> Ubiquinol. S-Adenosyl-L-methionine + 3-Demethylubiquinol <=> S-Adenosyl-L-homocysteine + Ubiquinol (R12657, EC 2.1.1.64). Catalysed by 2-polyprenyl-6-hydroxyphenyl methylase / 3-demethylubiquinone-9 3-methyltransferase: ubiG.

## Shikimate pathway, phosphoenolpyruvate + erythrose-4P => chorismate (module M00022, complete in this genome)
1) Phosphoenolpyruvate + D-Erythrose 4-phosphate <=> 2-Dehydro-3-deoxy-D-arabino-heptonate 7-phosphate. Phosphoenolpyruvate + D-Erythrose 4-phosphate + H2O <=> 2-Dehydro-3-deoxy-D-arabino-heptonate 7-phosphate + Orthophosphate (R01826, EC 2.5.1.54). Catalysed by 3-deoxy-7-phosphoheptulonate synthase: aroF (VSAL_I0653), aroH (VSAL_I1727), aroG (VSAL_II0448).
2) 2-Dehydro-3-deoxy-D-arabino-heptonate 7-phosphate <=> 3-Dehydroquinate. 2-Dehydro-3-deoxy-D-arabino-heptonate 7-phosphate <=> 3-Dehydroquinate + Orthophosphate (R03083, EC 4.2.3.4). Catalysed by 3-dehydroquinate synthase: aroB (VSAL_I2723).
3) 3-Dehydroquinate <=> 3-Dehydroshikimate. 3-Dehydroquinate <=> 3-Dehydroshikimate + H2O (R03084, EC 4.2.1.10). Catalysed by 3-dehydroquinate dehydratase II: aroQ (VSAL_I2834).
4) 3-Dehydroshikimate <=> Shikimate. Shikimate + NADP+ <=> 3-Dehydroshikimate + NADPH + H+ (R02413, EC 1.1.1.25). Catalysed by shikimate dehydrogenase: aroE (VSAL_I0083).
5) Shikimate <=> Shikimate 3-phosphate. ATP + Shikimate <=> ADP + Shikimate 3-phosphate (R02412, EC 2.7.1.71). Catalysed by shikimate kinase: aroK (VSAL_I2722).
6) Shikimate 3-phosphate <=> 5-O-(1-Carboxyvinyl)-3-phosphoshikimate. Phosphoenolpyruvate + Shikimate 3-phosphate <=> Orthophosphate + 5-O-(1-Carboxyvinyl)-3-phosphoshikimate (R03460, EC 2.5.1.19). Catalysed by 3-phosphoshikimate 1-carboxyvinyltransferase: aroA (VSAL_I2218).
7) 5-O-(1-Carboxyvinyl)-3-phosphoshikimate <=> Chorismate. 5-O-(1-Carboxyvinyl)-3-phosphoshikimate <=> Chorismate + Orthophosphate (R01714, EC 4.2.3.5). Catalysed by chorismate synthase: aroC (VSAL_I2168).

## Tryptophan biosynthesis, chorismate => tryptophan (module M00023, complete in this genome)
1) Chorismate <=> Anthranilate. Chorismate + Ammonia <=> Anthranilate + Pyruvate + H2O (R00985, EC 4.1.3.27). Catalysed by anthranilate synthase component I: trpE (VSAL_I1154); anthranilate synthase component II: trpG (VSAL_I1153). Alternatively: Chorismate + L-Glutamine <=> Anthranilate + Pyruvate + L-Glutamate (R00986, EC 4.1.3.27). Catalysed by anthranilate synthase component I: trpE; anthranilate synthase component II: trpG.
2) Anthranilate <=> N-(5-Phospho-D-ribosyl)anthranilate. N-(5-Phospho-D-ribosyl)anthranilate + Diphosphate <=> Anthranilate + 5-Phospho-alpha-D-ribose 1-diphosphate (R01073, EC 2.4.2.18). Catalysed by anthranilate phosphoribosyltransferase: trpD (VSAL_I1152).
3) N-(5-Phospho-D-ribosyl)anthranilate <=> 1-(2-Carboxyphenylamino)-1-deoxy-D-ribulose 5-phosphate (R03509, EC 5.3.1.24). Catalysed by indole-3-glycerol phosphate synthase / phosphoribosylanthranilate isomerase: trpC (VSAL_I1151).
4) 1-(2-Carboxyphenylamino)-1-deoxy-D-ribulose 5-phosphate <=> Indoleglycerol phosphate. 1-(2-Carboxyphenylamino)-1-deoxy-D-ribulose 5-phosphate <=> Indoleglycerol phosphate + CO2 + H2O (R03508, EC 4.1.1.48). Catalysed by indole-3-glycerol phosphate synthase / phosphoribosylanthranilate isomerase: trpC.
5) Indoleglycerol phosphate <=> L-Tryptophan. L-Serine + Indoleglycerol phosphate <=> L-Tryptophan + D-Glyceraldehyde 3-phosphate + H2O (R02722, EC 4.2.1.20). Catalysed by tryptophan synthase alpha chain: trpA (VSAL_I1149); tryptophan synthase beta chain: trpB (VSAL_I1150).

## Glyoxylate cycle (module M00012, complete in this genome)
1) Acetyl-CoA + Oxaloacetate <=> Citrate. Citrate + CoA <=> Acetyl-CoA + H2O + Oxaloacetate (R00351, EC 2.3.3.1). Catalysed by citrate synthase: gltA (VSAL_I0841).
2) Citrate <=> cis-Aconitate. Citrate <=> cis-Aconitate + H2O (R01325, EC 4.2.1.3). Catalysed by aconitate hydratase 2 / 2-methylisocitrate dehydratase: acnB (VSAL_I2595).
3) cis-Aconitate <=> Isocitrate. Isocitrate <=> cis-Aconitate + H2O (R01900, EC 4.2.1.3). Catalysed by aconitate hydratase 2 / 2-methylisocitrate dehydratase: acnB.
4) Isocitrate <=> Glyoxylate. Isocitrate <=> Succinate + Glyoxylate (R00479, EC 4.1.3.1). Catalysed by isocitrate/methylisocitrate lyase: aceA (VSAL_I2438).
5) Acetyl-CoA + Glyoxylate <=> (S)-Malate. (S)-Malate + CoA <=> Acetyl-CoA + H2O + Glyoxylate (R00472, EC 2.3.3.9). Catalysed by malate synthase: aceB (VSAL_I2439).
6) (S)-Malate <=> Oxaloacetate. (S)-Malate + NAD+ <=> Oxaloacetate + NADH + H+ (R00342, EC 1.1.1.37). Catalysed by malate dehydrogenase: mdh (VSAL_I0359).

## Threonine biosynthesis, aspartate => homoserine => threonine (module M00018, complete in this genome)
1) L-Aspartate <=> 4-Phospho-L-aspartate. ATP + L-Aspartate <=> ADP + 4-Phospho-L-aspartate (R00480, EC 2.7.2.4). Catalysed by aspartate kinase: lysC (VSAL_I0636); bifunctional aspartokinase / homoserine dehydrogenase 1: thrA (VSAL_I2556); bifunctional aspartokinase / homoserine dehydrogenase 2: metL (VSAL_I2748).
2) 4-Phospho-L-aspartate <=> L-Aspartate 4-semialdehyde. L-Aspartate 4-semialdehyde + Orthophosphate + NADP+ <=> 4-Phospho-L-aspartate + NADPH + H+ (R02291, EC 1.2.1.11). Catalysed by aspartate-semialdehyde dehydrogenase: asd (VSAL_I1073), VSAL_I2159.
3) L-Aspartate 4-semialdehyde <=> L-Homoserine. L-Homoserine + NAD+ <=> L-Aspartate 4-semialdehyde + NADH + H+ (R01773, EC 1.1.1.3). Catalysed by bifunctional aspartokinase / homoserine dehydrogenase 1: thrA; bifunctional aspartokinase / homoserine dehydrogenase 2: metL. Alternatively: L-Homoserine + NADP+ <=> L-Aspartate 4-semialdehyde + NADPH + H+ (R01775, EC 1.1.1.3). Catalysed by bifunctional aspartokinase / homoserine dehydrogenase 1: thrA; bifunctional aspartokinase / homoserine dehydrogenase 2: metL.
4) L-Homoserine <=> O-Phospho-L-homoserine. ATP + L-Homoserine <=> ADP + O-Phospho-L-homoserine (R01771, EC 2.7.1.39). Catalysed by homoserine kinase: thrB (VSAL_I2555).
5) O-Phospho-L-homoserine <=> L-Threonine. O-Phospho-L-homoserine + H2O <=> L-Threonine + Orthophosphate (R01466, EC 4.2.3.1). Catalysed by threonine synthase: thrC (VSAL_I2554).

## Leucine biosynthesis, 2-oxoisovalerate => 2-oxoisocaproate (module M00432, complete in this genome)
1) 3-Methyl-2-oxobutanoic acid + Acetyl-CoA <=> alpha-Isopropylmalate. alpha-Isopropylmalate + CoA <=> Acetyl-CoA + 3-Methyl-2-oxobutanoic acid + H2O (R01213, EC 2.3.3.13). Catalysed by 2-isopropylmalate synthase: leuA (VSAL_I0377).
2) alpha-Isopropylmalate <=> (2R,3S)-3-Isopropylmalate. alpha-Isopropylmalate <=> 2-Isopropylmaleate + H2O (R03968, EC 4.2.1.33). Catalysed by 3-isopropylmalate/(R)-2-methylmalate dehydratase large subunit: leuC (VSAL_I0375); 3-isopropylmalate/(R)-2-methylmalate dehydratase small subunit: leuD (VSAL_I0374). Then: (2R,3S)-3-Isopropylmalate <=> 2-Isopropylmaleate + H2O (R04001, EC 4.2.1.33). Catalysed by 3-isopropylmalate/(R)-2-methylmalate dehydratase large subunit: leuC; 3-isopropylmalate/(R)-2-methylmalate dehydratase small subunit: leuD.
3) (2R,3S)-3-Isopropylmalate => 4-Methyl-2-oxopentanoate. (2R,3S)-3-Isopropylmalate + NAD+ <=> (2S)-2-Isopropyl-3-oxosuccinate + NADH + H+ (R04426, EC 1.1.1.85). Catalysed by 3-isopropylmalate dehydrogenase: leuB (VSAL_I0376). Then: 4-Methyl-2-oxopentanoate + CO2 <=> (2S)-2-Isopropyl-3-oxosuccinate (R01652). Non-enzymatic.

## dTDP-L-Rha biosynthesis, Glc-1P => dTDP-L-Rha (module M00793, complete in this genome)
1) D-Glucose 1-phosphate <=> dTDP-glucose. dTTP + D-Glucose 1-phosphate <=> Diphosphate + dTDP-glucose (R02328, EC 2.7.7.24). Catalysed by glucose-1-phosphate thymidylyltransferase: rmlA (VSAL_I0179), rmlA (VSAL_I0244), rmlA (VSAL_I3019).
2) dTDP-glucose <=> dTDP-4-oxo-6-deoxy-D-glucose. dTDP-glucose <=> dTDP-4-oxo-6-deoxy-D-glucose + H2O (R06513, EC 4.2.1.46). Catalysed by dTDP-glucose 4,6-dehydratase: rmlB (VSAL_I0180), rmlB (VSAL_I0243), rmlB (VSAL_I3018).
3) dTDP-4-oxo-6-deoxy-D-glucose <=> dTDP-4-dehydro-beta-L-rhamnose (R06514, EC 5.1.3.13). Catalysed by dTDP-4-dehydrorhamnose 3,5-epimerase: rmlC (VSAL_I0177), rmlC (VSAL_I0246), rmlC (VSAL_I3021).
4) dTDP-4-dehydro-beta-L-rhamnose <=> dTDP-L-rhamnose. dTDP-L-rhamnose + NADP+ <=> dTDP-4-dehydro-beta-L-rhamnose + NADPH + H+ (R02777, EC 1.1.1.133). Catalysed by dTDP-4-dehydrorhamnose reductase: rmlD (VSAL_I3020).

## Phenylalanine biosynthesis, chorismate => phenylpyruvate => phenylalanine (module M00024, complete in this genome)
1) Chorismate <=> Prephenate (R01715, EC 5.4.99.5). Catalysed by chorismate mutase / prephenate dehydratase: pheA (VSAL_I0661); chorismate mutase / prephenate dehydrogenase: tyrA (VSAL_I0654).
2) Prephenate <=> Phenylpyruvate. Prephenate <=> Phenylpyruvate + H2O + CO2 (R01373, EC 4.2.1.51, 4.2.1.91). Catalysed by cyclohexadienyl dehydratase: VSAL_I1534; chorismate mutase / prephenate dehydratase: pheA.
3) Phenylpyruvate <=> L-Phenylalanine. L-Phenylalanine + 2-Oxoglutarate <=> Phenylpyruvate + L-Glutamate (R00694, EC 2.6.1.1, 2.6.1.57, 2.6.1.9). Catalysed by aspartate aminotransferase: VSAL_II0789; histidinol-phosphate aminotransferase: hisC; aromatic-amino-acid transaminase: aspC (VSAL_I1687).

## Cysteine biosynthesis, serine => cysteine (module M00021, complete in this genome)
1) L-Serine <=> O-Acetyl-L-serine. L-Serine + Acetyl-CoA <=> O-Acetyl-L-serine + CoA (R00586, EC 2.3.1.30). Catalysed by serine O-acetyltransferase: cysE (VSAL_I2800).
2) O-Acetyl-L-serine + Hydrogen sulfide <=> L-Cysteine. O-Acetyl-L-serine + Hydrogen sulfide <=> L-Cysteine + Acetate (R00897, EC 2.5.1.47). Catalysed by cysteine synthase: VSAL_I1966, cysK (VSAL_I2356).

## Valine/isoleucine biosynthesis, pyruvate => valine / 2-oxobutanoate => isoleucine (module M00019, partly present)
1) Pyruvate <=> (S)-2-Acetolactate. (S)-2-Acetolactate + CO2 <=> 2 Pyruvate (R00226, EC 2.2.1.6). Catalysed by acetolactate synthase I/II/III large subunit: ilvI (VSAL_I2706); acetolactate synthase I/III small subunit: ilvH (VSAL_I2705); acetolactate synthase II small subunit: ilvM (VSAL_I0054).
2) (S)-2-Acetolactate <=> 3-Hydroxy-3-methyl-2-oxobutanoic acid (R05071, EC 1.1.1.86). Catalysed by ketol-acid reductoisomerase: ilvC (VSAL_I0087).
3) 3-Hydroxy-3-methyl-2-oxobutanoic acid <=> (R)-2,3-Dihydroxy-3-methylbutanoate. (R)-2,3-Dihydroxy-3-methylbutanoate + NADP+ <=> 3-Hydroxy-3-methyl-2-oxobutanoic acid + NADPH + H+ (R04440, EC 1.1.1.86). Catalysed by ketol-acid reductoisomerase: ilvC.
  Alternative to steps 2-3: (S)-2-Acetolactate => (R)-2,3-Dihydroxy-3-methylbutanoate. (R)-2,3-Dihydroxy-3-methylbutanoate + NADP+ <=> (S)-2-Acetolactate + NADPH + H+ (R04439, EC 1.1.1.86). Catalysed by ketol-acid reductoisomerase: ilvC.
4) (R)-2,3-Dihydroxy-3-methylbutanoate <=> 3-Methyl-2-oxobutanoic acid. (R)-2,3-Dihydroxy-3-methylbutanoate <=> 3-Methyl-2-oxobutanoic acid + H2O (R04441, EC 4.2.1.9). Catalysed by dihydroxy-acid dehydratase: ilvD (VSAL_I0053).
5) 3-Methyl-2-oxobutanoic acid <=> L-Valine. Reaction R01214. No gene is listed for this step.
6) New starting compound: 2-Oxobutanoate <=> (S)-2-Aceto-2-hydroxybutanoate. Pyruvate + 2-Oxobutanoate <=> (S)-2-Aceto-2-hydroxybutanoate + CO2 (R08648, EC 2.2.1.6). Catalysed by acetolactate synthase I/II/III large subunit: ilvI; acetolactate synthase I/III small subunit: ilvH; acetolactate synthase II small subunit: ilvM.
7) (S)-2-Aceto-2-hydroxybutanoate <=> (R)-3-Hydroxy-3-methyl-2-oxopentanoate (R05069, EC 1.1.1.86). Catalysed by ketol-acid reductoisomerase: ilvC.
8) (R)-3-Hydroxy-3-methyl-2-oxopentanoate <=> (R)-2,3-Dihydroxy-3-methylpentanoate. (R)-2,3-Dihydroxy-3-methylpentanoate + NADP+ <=> (R)-3-Hydroxy-3-methyl-2-oxopentanoate + NADPH + H+ (R05068, EC 1.1.1.86). Catalysed by ketol-acid reductoisomerase: ilvC.
9) (R)-2,3-Dihydroxy-3-methylpentanoate <=> (S)-3-Methyl-2-oxopentanoic acid. (R)-2,3-Dihydroxy-3-methylpentanoate <=> (S)-3-Methyl-2-oxopentanoic acid + H2O (R05070, EC 4.2.1.9). Catalysed by dihydroxy-acid dehydratase: ilvD.
10) (S)-3-Methyl-2-oxopentanoic acid <=> L-Isoleucine. Reaction R02199. No gene is listed for this step.

## Riboflavin biosynthesis, plants and bacteria, GTP => riboflavin/FMN/FAD (module M00125, partly present)
1) GTP <=> 2,5-Diamino-6-(5-phospho-D-ribosylamino)pyrimidin-4(3H)-one. GTP + 4 H2O <=> Formate + 2,5-Diamino-6-(5-phospho-D-ribosylamino)pyrimidin-4(3H)-one + 2 Orthophosphate (R00425, EC 3.5.4.25). Catalysed by GTP cyclohydrolase II: ribA (VSAL_I1787); 3,4-dihydroxy 2-butanone 4-phosphate synthase / GTP cyclohydrolase II: ribBA (VSAL_I0924).
2) 2,5-Diamino-6-(5-phospho-D-ribosylamino)pyrimidin-4(3H)-one <=> 5-Amino-6-(5'-phosphoribosylamino)uracil. 2,5-Diamino-6-(5-phospho-D-ribosylamino)pyrimidin-4(3H)-one + H2O <=> 5-Amino-6-(5'-phosphoribosylamino)uracil + Ammonia (R03459, EC 3.5.4.26). Catalysed by diaminohydroxyphosphoribosylaminopyrimidine deaminase / 5-amino-6-(5-phosphoribosylamino)uracil reductase: ribD (VSAL_I0922).
3) 5-Amino-6-(5'-phosphoribosylamino)uracil <=> 5-Amino-6-(5'-phospho-D-ribitylamino)uracil. 5-Amino-6-(5'-phospho-D-ribitylamino)uracil + NADP+ <=> 5-Amino-6-(5'-phosphoribosylamino)uracil + NADPH + H+ (R03458, EC 1.1.1.193). Catalysed by diaminohydroxyphosphoribosylaminopyrimidine deaminase / 5-amino-6-(5-phosphoribosylamino)uracil reductase: ribD.
4) 5-Amino-6-(5'-phospho-D-ribitylamino)uracil <=> 5-Amino-6-(1-D-ribitylamino)uracil. Reaction R07280. No gene is listed for this step.
5) New starting compound: D-Ribulose 5-phosphate <=> L-3,4-Dihydroxybutan-2-one 4-phosphate. D-Ribulose 5-phosphate <=> L-3,4-Dihydroxybutan-2-one 4-phosphate + Formate (R07281, EC 4.1.99.12). Catalysed by 3,4-dihydroxy 2-butanone 4-phosphate synthase / GTP cyclohydrolase II: ribBA.
6) 5-Amino-6-(1-D-ribitylamino)uracil + L-3,4-Dihydroxybutan-2-one 4-phosphate <=> 6,7-Dimethyl-8-(D-ribityl)lumazine. 5-Amino-6-(1-D-ribitylamino)uracil + L-3,4-Dihydroxybutan-2-one 4-phosphate <=> 6,7-Dimethyl-8-(D-ribityl)lumazine + 2 H2O + Orthophosphate (R04457, EC 2.5.1.78). Catalysed by 6,7-dimethyl-8-ribityllumazine synthase: ribH (VSAL_I0925).
7) 6,7-Dimethyl-8-(D-ribityl)lumazine <=> Riboflavin. 2 6,7-Dimethyl-8-(D-ribityl)lumazine <=> Riboflavin + 5-Amino-6-(1-D-ribitylamino)uracil (R00066, EC 2.5.1.9). Catalysed by riboflavin synthase: ribC (VSAL_I0923), ribE (VSAL_I1383).
8) Riboflavin <=> FMN. ATP + Riboflavin <=> ADP + FMN (R00549, EC 2.7.1.26). Catalysed by riboflavin kinase / FMN adenylyltransferase: ribF (VSAL_I0579).
9) FMN <=> FAD. ATP + FMN <=> Diphosphate + FAD (R00161, EC 2.7.7.2). Catalysed by riboflavin kinase / FMN adenylyltransferase: ribF.

## C5 isoprenoid biosynthesis, non-mevalonate pathway (module M00096, partly present)
1) D-Glyceraldehyde 3-phosphate + Pyruvate <=> 1-Deoxy-D-xylulose 5-phosphate. Pyruvate + D-Glyceraldehyde 3-phosphate <=> 1-Deoxy-D-xylulose 5-phosphate + CO2 (R05636, EC 2.2.1.7). Catalysed by 1-deoxy-D-xylulose-5-phosphate synthase: dxs (VSAL_I0933).
2) 1-Deoxy-D-xylulose 5-phosphate <=> 2-C-Methyl-D-erythritol 4-phosphate. 2-C-Methyl-D-erythritol 4-phosphate + NADP+ <=> 1-Deoxy-D-xylulose 5-phosphate + NADPH + H+ (R05688, EC 1.1.1.267). Catalysed by 1-deoxy-D-xylulose-5-phosphate reductoisomerase: dxr (VSAL_I2421).
